Bifidobacterium longum infantis ATCC 15697 (SysBioengLab/iLR578): CoA synthesis
Organism: Bifidobacterium longum subsp. infantis
10 reactions and 6 genes.

reaction | equation | compartment | EC | gene rule | PMID
ACPS1: acyl-carrier protein synthase | apoprotein + CoA => acyl carrier protein + H+ + adenosine 3,5-bismonophosphate(4-) | cytosol | 2.7.8.7 | - | -
MOHMT: 3-methyl-2-oxobutanoate hydroxymethyltransferase | 3-methyl-2-oxobutanoate + H2O + 5,10-Methylenetetrahydrofolate => 2-Dehydropantoate + 5,6,7,8-Tetrahydrofolate | cytosol | 2.1.2.11 | - | -
DPRr: 2 dehydropantoate 2 reductase | 2-Dehydropantoate + H+ + NADPH <=> NADP+ + (R)-Pantoate | cytosol | 1.1.1.169 | Blon_0131 and Blon_0136 | -
PANTS: pantothenate synthase | beta-alanine + ATP + (R)-Pantoate => AMP + H+ + (R)-Pantothenate + Diphosphate | cytosol | 6.3.2.1 | - | -
PNTK: Pantothenate Kinase | ATP + (R)-Pantothenate => D-4-Phosphopantothenate + ADP + H+ | cytosol | 2.7.1.33 | Blon_2014 | -
PPNCL3: Phosphopantothenate-Cysteine Ligase | D-4-Phosphopantothenate + ATP + L-cysteine => N-((R)-4-Phosphopantothenoyl)-L-cysteine + AMP + H+ + Diphosphate | cytosol | 6.3.2.-, 6.3.2.5 | Blon_2013 | -
PPCDC: Phosphopantothenoylcysteine Decarboxylase | N-((R)-4-Phosphopantothenoyl)-L-cysteine + H+ => CO2 + Pantetheine 4-phosphate | cytosol | 4.1.1.36 | Blon_2013 | -
PTPAT: Phosphopantetheine Adenylyltransferase (Ec 2.7.7.3) | ATP + H+ + Pantetheine 4-phosphate => Dephospho-CoA + Diphosphate | cytosol | - | Blon_0404 | -
DPCOAK: Dephospho Coenzyme A Kinase | ATP + Dephospho-CoA => ADP + CoA + H+ | cytosol | 2.7.1.24 | Blon_1753 | -
r0671: (R)-4-Phosphopantothenate:L-Cysteine Ligase Ec:6.3.2.5 | D-4-Phosphopantothenate + CTP + L-cysteine => N-((R)-4-Phosphopantothenoyl)-L-cysteine + CMP + H+ + Diphosphate | cytosol | 6.3.2.5 | Blon_2013 | -